A KEGG organism pathway
Organism: Novosphingobium sp. Gsoil 351 (Prokaryotes > Bacteria > Alphaproteobacteria > Novosphingobium)
The steps and any description are KEGG's general ones. This genome's genes are matched to them by orthology.
Only part of this genome's gene assignments is listed here.

[Reaction sequence 1]
1) Pyruvate => (S)-2-Acetolactate. (S)-2-Acetolactate + CO2 <=> 2 Pyruvate (R00226, EC 2.2.1.6). Catalysed by acetolactate synthase I/II/III large subunit: ilvB (GKE62_01175), GKE62_01875; acetolactate synthase I/III small subunit: ilvN (GKE62_01180).
2) (S)-2-Acetolactate <=> 3-Hydroxy-3-methyl-2-oxobutanoic acid (R05071, EC 1.1.1.86). Catalysed by ketol-acid reductoisomerase: ilvC (GKE62_01185).
3) 3-Hydroxy-3-methyl-2-oxobutanoic acid => (R)-2,3-Dihydroxy-3-methylbutanoate. (R)-2,3-Dihydroxy-3-methylbutanoate + NADP+ <=> 3-Hydroxy-3-methyl-2-oxobutanoic acid + NADPH + H+ (R04440, EC 1.1.1.86). Catalysed by ketol-acid reductoisomerase: ilvC.
- Alternative to steps 2-3: (S)-2-Acetolactate => (R)-2,3-Dihydroxy-3-methylbutanoate. (R)-2,3-Dihydroxy-3-methylbutanoate + NADP+ <=> (S)-2-Acetolactate + NADPH + H+ (R04439, EC 1.1.1.86). Catalysed by ketol-acid reductoisomerase: ilvC.
4) (R)-2,3-Dihydroxy-3-methylbutanoate => 3-Methyl-2-oxobutanoic acid. (R)-2,3-Dihydroxy-3-methylbutanoate <=> 3-Methyl-2-oxobutanoic acid + H2O (R04441, EC 4.2.1.9). Catalysed by dihydroxy-acid dehydratase: ilvD (GKE62_03685).
5) 3-Methyl-2-oxobutanoic acid <=> L-Valine. L-Valine + 2-Oxoglutarate <=> 3-Methyl-2-oxobutanoic acid + L-Glutamate (R01214, EC 2.6.1.42). Catalysed by branched-chain amino acid aminotransferase: GKE62_16545.
6) New starting compound: 2-Oxobutanoate => (S)-2-Aceto-2-hydroxybutanoate. Pyruvate + 2-Oxobutanoate <=> (S)-2-Aceto-2-hydroxybutanoate + CO2 (R08648, EC 2.2.1.6). Catalysed by acetolactate synthase I/II/III large subunit: ilvB, GKE62_01875; acetolactate synthase I/III small subunit: ilvN.
7) (S)-2-Aceto-2-hydroxybutanoate <=> (R)-3-Hydroxy-3-methyl-2-oxopentanoate (R05069, EC 1.1.1.86). Catalysed by ketol-acid reductoisomerase: ilvC.
8) (R)-3-Hydroxy-3-methyl-2-oxopentanoate => (R)-2,3-Dihydroxy-3-methylpentanoate. (R)-2,3-Dihydroxy-3-methylpentanoate + NADP+ <=> (R)-3-Hydroxy-3-methyl-2-oxopentanoate + NADPH + H+ (R05068, EC 1.1.1.86). Catalysed by ketol-acid reductoisomerase: ilvC.
9) (R)-2,3-Dihydroxy-3-methylpentanoate => (S)-3-Methyl-2-oxopentanoic acid. (R)-2,3-Dihydroxy-3-methylpentanoate <=> (S)-3-Methyl-2-oxopentanoic acid + H2O (R05070, EC 4.2.1.9). Catalysed by dihydroxy-acid dehydratase: ilvD.
10) (S)-3-Methyl-2-oxopentanoic acid <=> L-Isoleucine. L-Isoleucine + 2-Oxoglutarate <=> (S)-3-Methyl-2-oxopentanoic acid + L-Glutamate (R02199, EC 2.6.1.42). Catalysed by branched-chain amino acid aminotransferase: GKE62_16545.

[Reaction sequence 2]
1) Oxaloacetate + Acetyl-CoA => Citrate. Citrate + CoA <=> Acetyl-CoA + H2O + Oxaloacetate (R00351, EC 2.3.3.1). Catalysed by citrate synthase: GKE62_04530.
2) Citrate => Isocitrate. Citrate <=> cis-Aconitate + H2O (R01325, EC 4.2.1.3). Catalysed by aconitate hydratase A / 2-methylisocitrate dehydratase: acnA (GKE62_11910). Then: Isocitrate <=> cis-Aconitate + H2O (R01900, EC 4.2.1.3). Catalysed by aconitate hydratase A / 2-methylisocitrate dehydratase: acnA. Alternatively: Citrate <=> Isocitrate (R01324, EC 4.2.1.3). Catalysed by aconitate hydratase A / 2-methylisocitrate dehydratase: acnA.
3) Isocitrate => 2-Oxoglutarate. Isocitrate + NADP+ <=> Oxalosuccinate + NADPH + H+ (R01899, EC 1.1.1.42). Catalysed by isocitrate dehydrogenase: GKE62_02785. Then: Oxalosuccinate <=> 2-Oxoglutarate + CO2 (R00268, EC 1.1.1.42). Catalysed by isocitrate dehydrogenase: GKE62_02785. Alternatively: Isocitrate + NADP+ <=> 2-Oxoglutarate + CO2 + NADPH + H+ (R00267, EC 1.1.1.42). Catalysed by isocitrate dehydrogenase: GKE62_02785.

[Reaction sequence 3]
1) L-Glutamate => N-Acetyl-L-glutamate. Acetyl-CoA + L-Glutamate <=> CoA + N-Acetyl-L-glutamate (R00259, EC 2.3.1.1). Catalysed by glutamate N-acetyltransferase / amino-acid N-acetyltransferase: argJ (GKE62_16910).
2) N-Acetyl-L-glutamate => N-Acetyl-L-glutamate 5-phosphate. ATP + N-Acetyl-L-glutamate <=> ADP + N-Acetyl-L-glutamate 5-phosphate (R02649, EC 2.7.2.8). Catalysed by acetylglutamate kinase: argB (GKE62_09195).
3) N-Acetyl-L-glutamate 5-phosphate => N-Acetyl-L-glutamate 5-semialdehyde. N-Acetyl-L-glutamate 5-semialdehyde + Orthophosphate + NADP+ <=> N-Acetyl-L-glutamate 5-phosphate + NADPH + H+ (R03443, EC 1.2.1.38). Catalysed by N-acetyl-gamma-glutamyl-phosphate reductase: argC (GKE62_13125).
4) N-Acetyl-L-glutamate 5-semialdehyde => N-Acetylornithine. N-Acetylornithine + 2-Oxoglutarate <=> N-Acetyl-L-glutamate 5-semialdehyde + L-Glutamate (R02283, EC 2.6.1.11). Catalysed by acetylornithine/N-succinyldiaminopimelate aminotransferase: GKE62_07860, GKE62_11525.
5) N-Acetylornithine => L-Ornithine. N-Acetylornithine + L-Glutamate <=> L-Ornithine + N-Acetyl-L-glutamate (R02282, EC 2.3.1.35). Catalysed by glutamate N-acetyltransferase / amino-acid N-acetyltransferase: argJ.

[Reaction sequence 4]
1) 3-Methyl-2-oxobutanoic acid + Acetyl-CoA => alpha-Isopropylmalate. alpha-Isopropylmalate + CoA <=> Acetyl-CoA + 3-Methyl-2-oxobutanoic acid + H2O (R01213, EC 2.3.3.13). Catalysed by 2-isopropylmalate synthase: leuA (GKE62_01205).
2) alpha-Isopropylmalate => (2R,3S)-3-Isopropylmalate. alpha-Isopropylmalate <=> 2-Isopropylmaleate + H2O (R03968, EC 4.2.1.33). Catalysed by 3-isopropylmalate/(R)-2-methylmalate dehydratase large subunit: GKE62_07530, leuC (GKE62_13470), leuC (GKE62_16320); 3-isopropylmalate/(R)-2-methylmalate dehydratase small subunit: leuD (GKE62_07525), leuD (GKE62_13455), leuD (GKE62_16315). Then: (2R,3S)-3-Isopropylmalate <=> 2-Isopropylmaleate + H2O (R04001, EC 4.2.1.33). Catalysed by 3-isopropylmalate/(R)-2-methylmalate dehydratase large subunit: GKE62_07530, leuC; 3-isopropylmalate/(R)-2-methylmalate dehydratase small subunit: leuD.
3) (2R,3S)-3-Isopropylmalate => 4-Methyl-2-oxopentanoate. (2R,3S)-3-Isopropylmalate + NAD+ <=> (2S)-2-Isopropyl-3-oxosuccinate + NADH + H+ (R04426, EC 1.1.1.85). Catalysed by 3-isopropylmalate dehydrogenase: leuB (GKE62_16580). Then: 4-Methyl-2-oxopentanoate + CO2 <=> (2S)-2-Isopropyl-3-oxosuccinate (R01652). Non-enzymatic.

[Reaction sequence 5 (genes listed for only part of it)]
1) Pyruvate => (R)-2-Methylmalate. Reaction R07399.
2) (R)-2-Methylmalate => 2-Methylmaleate. (R)-2-Methylmalate <=> 2-Methylmaleate + H2O (R03896, EC 4.2.1.35). Catalysed by 3-isopropylmalate/(R)-2-methylmalate dehydratase large subunit: GKE62_07530, leuC; 3-isopropylmalate/(R)-2-methylmalate dehydratase small subunit: leuD.
3) 2-Methylmaleate => D-erythro-3-Methylmalate. 2-Methylmaleate + H2O <=> D-erythro-3-Methylmalate (R03898, EC 4.2.1.35). Catalysed by 3-isopropylmalate/(R)-2-methylmalate dehydratase large subunit: GKE62_07530, leuC; 3-isopropylmalate/(R)-2-methylmalate dehydratase small subunit: leuD.
4) D-erythro-3-Methylmalate => 2-Oxobutanoate. 2-Oxobutanoate + CO2 + NADH + H+ <=> D-erythro-3-Methylmalate + NAD+ (R00994, EC 1.1.1.85). Catalysed by 3-isopropylmalate dehydrogenase: leuB.

[Further reactions]
- L-Aspartate => 4-Phospho-L-aspartate. ATP + L-Aspartate <=> ADP + 4-Phospho-L-aspartate (R00480, EC 2.7.2.4). Catalysed by aspartate kinase: GKE62_12615.
- 4-Phospho-L-aspartate => L-Aspartate 4-semialdehyde. L-Aspartate 4-semialdehyde + Orthophosphate + NADP+ <=> 4-Phospho-L-aspartate + NADPH + H+ (R02291, EC 1.2.1.11). Catalysed by aspartate-semialdehyde dehydrogenase: GKE62_17390.
- Links 2-Oxoglutarate + L-Phenylalanine and L-Glutamate + Phenylpyruvate. L-Phenylalanine + 2-Oxoglutarate <=> Phenylpyruvate + L-Glutamate (R00694, EC 2.6.1.1). Catalysed by aspartate aminotransferase: GKE62_07945, GKE62_08315.
- Links 2-Oxoglutarate + L-Tyrosine and L-Glutamate + 3-(4-Hydroxyphenyl)pyruvate. L-Tyrosine + 2-Oxoglutarate <=> 3-(4-Hydroxyphenyl)pyruvate + L-Glutamate (R00734, EC 2.6.1.1). Catalysed by aspartate aminotransferase: GKE62_07945, GKE62_08315.
- 2-Oxoglutarate => Succinyl-CoA. 2 Reduced ferredoxin + Succinyl-CoA + CO2 + 2 H+ <=> 2 Oxidized ferredoxin + 2-Oxoglutarate + CoA (R01197, EC 1.2.7.11, 1.2.7.3). Catalysed by 2-oxoglutarate/2-oxoacid ferredoxin oxidoreductase subunit beta: GKE62_03790.
- 2-Oxoglutarate => Succinyl-CoA. 2-Oxoglutarate + CoA + NAD+ <=> Succinyl-CoA + CO2 + NADH + H+ (R08549, EC 1.2.1.105). Catalysed by 2-oxoglutarate dehydrogenase E1 component: GKE62_06825; dihydrolipoyl dehydrogenase: lpdA (GKE62_00960), lpdA (GKE62_06835); 2-oxoglutarate dehydrogenase E2 component (dihydrolipoamide succinyltransferase): odhB (GKE62_06830).
- 2-Oxoadipate => Glutaryl-CoA. 2-Oxoadipate + CoA + NAD+ <=> Glutaryl-CoA + CO2 + NADH + H+ (R01933, EC 1.2.1.-). Catalysed by dihydrolipoyl dehydrogenase: lpdA; 2-oxoglutarate dehydrogenase E2 component (dihydrolipoamide succinyltransferase): odhB.
- Pyruvate => Acetyl-CoA. Pyruvate + CoA + NAD+ <=> Acetyl-CoA + CO2 + NADH + H+ (R00209, EC 1.2.1.104). Catalysed by pyruvate dehydrogenase E1 component subunit alpha: pdhA (GKE62_03935); pyruvate dehydrogenase E1 component: GKE62_15890; dihydrolipoyl dehydrogenase: lpdA; pyruvate dehydrogenase E2 component (dihydrolipoyllysine-residue acetyltransferase): GKE62_00945.
- Pyruvate => Acetyl-CoA. 2 Reduced ferredoxin + Acetyl-CoA + CO2 + 2 H+ <=> 2 Oxidized ferredoxin + Pyruvate + CoA (R01196, EC 1.2.7.11). Catalysed by 2-oxoglutarate/2-oxoacid ferredoxin oxidoreductase subunit beta: GKE62_03790.
- 3-Methyl-2-oxobutanoic acid => 2-Methylpropanoyl-CoA. 3-Methyl-2-oxobutanoic acid + CoA + NAD+ <=> 2-Methylpropanoyl-CoA + CO2 + NADH + H+ (R01210, EC 1.2.1.25). Catalysed by 2-oxoisovalerate dehydrogenase E1 component subunit alpha: GKE62_01585; 2-oxoisovalerate dehydrogenase E1 component subunit beta: GKE62_01580; dihydrolipoyl dehydrogenase: lpdA; 2-oxoisovalerate dehydrogenase E1 component: GKE62_02370.
- 2-Oxobutanoate <=> (S)-2-Aminobutanoate. (S)-2-Aminobutanoate + 2-Oxoglutarate <=> 2-Oxobutanoate + L-Glutamate (R10991, EC 2.6.1.42). Catalysed by branched-chain amino acid aminotransferase: GKE62_16545.
- (S)-3-Methyl-2-oxopentanoic acid => (S)-2-Methylbutanoyl-CoA. (S)-3-Methyl-2-oxopentanoic acid + CoA + NAD+ <=> (S)-2-Methylbutanoyl-CoA + CO2 + NADH + H+ (R03171, EC 1.2.1.25). Catalysed by 2-oxoisovalerate dehydrogenase E1 component subunit alpha: GKE62_01585; 2-oxoisovalerate dehydrogenase E1 component subunit beta: GKE62_01580; dihydrolipoyl dehydrogenase: lpdA; 2-oxoisovalerate dehydrogenase E1 component: GKE62_02370.
- Oxaloacetate <=> L-Aspartate. L-Aspartate + 2-Oxoglutarate <=> Oxaloacetate + L-Glutamate (R00355, EC 2.6.1.1). Catalysed by aspartate aminotransferase: GKE62_07945, GKE62_08315.
- alpha-Isopropylmalate => (2R,3S)-3-Isopropylmalate. (2R,3S)-3-Isopropylmalate <=> alpha-Isopropylmalate (R10170, EC 4.2.1.33). Catalysed by 3-isopropylmalate/(R)-2-methylmalate dehydratase large subunit: GKE62_07530, leuC; 3-isopropylmalate/(R)-2-methylmalate dehydratase small subunit: leuD.
- (2R,3S)-3-Isopropylmalate => 4-Methyl-2-oxopentanoate. (2R,3S)-3-Isopropylmalate + NAD+ <=> 4-Methyl-2-oxopentanoate + CO2 + NADH + H+ (R10052, EC 1.1.1.85). Catalysed by 3-isopropylmalate dehydrogenase: leuB.
- 4-Methyl-2-oxopentanoate <=> L-Leucine. L-Leucine + 2-Oxoglutarate <=> 4-Methyl-2-oxopentanoate + L-Glutamate (R01090, EC 2.6.1.42). Catalysed by branched-chain amino acid aminotransferase: GKE62_16545.
- 4-Methyl-2-oxopentanoate => 3-Methylbutanoyl-CoA. 4-Methyl-2-oxopentanoate + CoA + NAD+ <=> 3-Methylbutanoyl-CoA + CO2 + NADH + H+ (R01651, EC 1.2.1.25). Catalysed by 2-oxoisovalerate dehydrogenase E1 component subunit alpha: GKE62_01585; 2-oxoisovalerate dehydrogenase E1 component subunit beta: GKE62_01580; dihydrolipoyl dehydrogenase: lpdA; 2-oxoisovalerate dehydrogenase E1 component: GKE62_02370.
- 2-(2'-Methylthio)ethylmalic acid <=> 3-(2'-Methylthio)ethylmalic acid (R08620, EC 4.2.1.170). Catalysed by 3-isopropylmalate/(R)-2-methylmalate dehydratase large subunit: GKE62_07530, leuC.
- Links 2-Oxo-5-methylthiopentanoic acid and Homomethionine. 2-Oxo-5-methylthiopentanoic acid + L-Amino acid <=> Homomethionine + 2-Oxo acid (R08622, EC 2.6.1.-). Catalysed by branched-chain amino acid aminotransferase: GKE62_16545.
- 2-(3'-Methylthio)propylmalic acid <=> 3-(3'-Methylthio)propylmalic acid (R08624, EC 4.2.1.170). Catalysed by 3-isopropylmalate/(R)-2-methylmalate dehydratase large subunit: GKE62_07530, leuC.
- Links 2-Oxo-6-methylthiohexanoic acid and Dihomomethionine. 2-Oxo-6-methylthiohexanoic acid + L-Amino acid <=> Dihomomethionine + 2-Oxo acid (R08626, EC 2.6.1.-). Catalysed by branched-chain amino acid aminotransferase: GKE62_16545.
- 2-(4'-Methylthio)butylmalic acid <=> 3-(4'-Methylthio)butylmalic acid (R08628, EC 4.2.1.170). Catalysed by 3-isopropylmalate/(R)-2-methylmalate dehydratase large subunit: GKE62_07530, leuC.
- 2-(5'-Methylthio)pentylmalic acid <=> 3-(5'-Methylthio)pentylmalic acid (R08634, EC 4.2.1.170). Catalysed by 3-isopropylmalate/(R)-2-methylmalate dehydratase large subunit: GKE62_07530, leuC.
- 2-(6'-Methylthio)hexylmalic acid <=> 3-(6'-Methylthio)hexylmalic acid (R08641, EC 4.2.1.170). Catalysed by 3-isopropylmalate/(R)-2-methylmalate dehydratase large subunit: GKE62_07530, leuC.
- 2-(7'-Methylthio)heptylmalic acid <=> 3-(7'-Methylthio)heptylmalic acid (R08645, EC 4.2.1.170). Catalysed by 3-isopropylmalate/(R)-2-methylmalate dehydratase large subunit: GKE62_07530, leuC.

Name of this pathway: 2-Oxocarboxylic acid metabolism - Novosphingobium sp. Gsoil 351
KEGG pathway nog01210
Class: Pathway map

[Modules complete in this genome]
- Valine/isoleucine biosynthesis, pyruvate => valine / 2-oxobutanoate => isoleucine (M00019)
- Ornithine biosynthesis, glutamate => ornithine (M00028)
- Citrate cycle, first carbon oxidation, oxaloacetate => 2-oxoglutarate (M00010)
- Citrate cycle, second carbon oxidation, 2-oxoglutarate => oxaloacetate (M00011)
- Leucine biosynthesis, 2-oxoisovalerate => 2-oxoisocaproate (M00432)
- Pyruvate oxidation, pyruvate => acetyl-CoA (M00307)
